Gut microbiome atlas model msp_0063: Glycolysis / Gluconeogenesis
Organism: Bacteroides clarus (metagenomic species pangenome msp_0063)
20 reactions.
The model file names no subsystems; reactions are grouped by the subsystem or pathway that their identifiers have in BiGG, VMH, KEGG or MetaCyc, so a group may be only a fragment of its pathway.

1. ATP:oxaloacetate carboxy-lyase (transphosphorylating), EC 4.1.1.49
   ATP + Oxaloacetate + H+ -> ADP + CO2 + Phosphoenolpyruvate  (cytosol)

2. ATP:pyruvate O2-phosphotransferase, EC 2.7.1.40
   ADP + Phosphoenolpyruvate -> ATP + Pyruvate  (cytosol)

3. pyruvate:thiamin diphosphate acetaldehydetransferase, EC 1.2.4.1, 2.2.1.6, 4.1.1.1
   Pyruvate + TPP + H+ -> CO2 + 2-Hydroxyethyl-ThPP  (cytosol)

4. (S)-Lactate:NAD+ oxidoreductase, EC 1.1.1.27
   NADH + Pyruvate + H+ -> NAD + L-Lactate  (cytosol)

5. pyruvate:ferredoxin 2-oxidoreductase (CoA-acetylating), EC 1.2.7.1
   CoA + Pyruvate + 2 Oxidizedferredoxin -> CO2 + Acetyl-CoA + 2 H+ + 2 Reducedferredoxin  (cytosol)

6. 2-Phospho-D-glycerate hydro-lyase, EC 4.2.1.11
   2-Phospho-D-glycerate <-> H2O + Phosphoenolpyruvate  (cytosol)

7. Ethanol:NADP+ oxidoreductase, EC 1.1.1.2, 1.1.1.71
   NADP + Ethanol <-> NADPH + H+ + Acetaldehyde  (cytosol)

8. Acetaldehyde:NAD+ oxidoreductase, EC 1.2.1.3, 1.2.1.5
   H2O + NAD + Acetaldehyde -> NADH + Acetate + 2 H+  (cytosol)

9. Acetate:CoA ligase (AMP-forming), EC 6.2.1.1
   ATP + CoA + Acetate + H+ -> PPi + AMP + Acetyl-CoA  (cytosol)

10. Ethanol:NAD+ oxidoreductase, EC 1.1.1.1, 1.1.1.71
   NAD + Ethanol <-> NADH + H+ + Acetaldehyde  (cytosol)

11. alpha-D-Glucose 1-phosphate 1,6-phosphomutase, EC 5.4.2.2, 5.4.2.5
   Glucose-1-phosphate <-> D-glucose-6-phosphate  (cytosol)

12. alpha-D-Glucose 6-phosphate ketol-isomerase, EC 5.1.3.15, 5.3.1.9
   D-glucose-6-phosphate <-> beta-D-Glucose 6-phosphate  (cytosol)

13. beta-D-Glucose 6-phosphate ketol-isomerase, EC 5.3.1.9
   beta-D-Glucose 6-phosphate <-> D-fructose-6-phosphate  (cytosol)

14. D-Glyceraldehyde-3-phosphate ketol-isomerase, EC 5.3.1.1
   Glyceraldehyde3-phosphate <-> Glycerone-phosphate  (cytosol)

15. D-Glyceraldehyde-3-phosphate:NAD+ oxidoreductase(phosphorylating), EC 1.2.1.12, 1.2.1.13, 1.2.1.59
   NAD + Phosphate + Glyceraldehyde3-phosphate <-> NADH + 1,3-Bisphospho-D-glycerate  (cytosol)

16. ATP:3-phospho-D-glycerate 1-phosphotransferase, EC 2.7.2.3
   ADP + 1,3-Bisphospho-D-glycerate -> ATP + H+ + 3-Phosphoglycerate  (cytosol)

17. 2-Phospho-D-glycerate 2,3-phosphomutase, EC 5.4.2.1, 5.4.2.4
   2-Phospho-D-glycerate <-> 3-Phosphoglycerate  (cytosol)

18. alpha-D-Glucose 1-epimerase, EC 5.1.3.3
   D-Glucose <-> beta-D-Glucose  (cytosol)

19. ATP:D-glucose 6-phosphotransferase, EC 2.7.1.1, 2.7.1.2
   ATP + beta-D-Glucose -> ADP + beta-D-Glucose 6-phosphate  (cytosol)

20. Protein-N(pai)-phosphohistidine:sugar N(pai)-phosphotransferase, EC 2.7.1.69
   D-Glucose + H+ + Protein N-pros-phosphohistidine -> D-glucose-6-phosphate + Protein histidine  (cytosol)